Inositol phosphate metabolism in Bacteroides dorei ERR2221252
Subsystem of AGORA2 Bacteroides dorei ERR2221252, a genome-scale metabolic model of Bacteroides dorei ERR2221252, version 2.01. It holds 4 reactions and 2 genes.

1. Myo-inositol-1-phosphate isomerase, EC 5.5.1.4
   1D-myo-inositol 1-phosphate(2-) <=> D-Glucose 6-phosphate  (cytosol)
   Genes: ERR2221252.contigs.RAST.CDS.3483

2. Myo-Inositol 1-Phosphatase, EC 3.1.3.25
   H2O + 1D-myo-inositol 1-phosphate(2-) => myo-inositol + phosphate  (cytosol)
   Genes: ERR2221252.contigs.RAST.CDS.3199

3. Myo-Inositol 3-Phosphatase, EC 3.1.3.25
   H2O + 1D-myo-inositol 3-phosphate(2-) => myo-inositol + phosphate  (cytosol)
   Genes: ERR2221252.contigs.RAST.CDS.3199

4. Myo-Inositol 4-Phosphatase, EC 3.1.3.25
   H2O + 1D-myo-inositol 4-phosphate(2-) => myo-inositol + phosphate  (cytosol)
   Genes: ERR2221252.contigs.RAST.CDS.3199

Genes: ERR2221252.contigs.RAST.CDS.3483, ERR2221252.contigs.RAST.CDS.3199